34062.31 (emmamglass/PATHGENN): Citrate cycle (TCA cycle)
Organism: Faucicola osloensis
6 reactions and 8 genes.
The model file names no subsystems; reactions are grouped by the subsystem or pathway that their identifiers have in BiGG, VMH, KEGG or MetaCyc, so a group may be only a fragment of its pathway.
Identifiers like mos:AXE82_08035 are KEGG genes, often of other species, which seem to stand in for this genome's matching genes.

reaction | equation | compartment | EC | gene rule | PMID
rxn33856_c: Fumarate Hydratase | L-Malate <=> Fumarate + H2O | cytosol | 4.2.1.2 | mos:AXE82_08035 or mos:AXE82_09815 or ccv:CCV52592_0433 | -
rxn33231_c: Aconitate Hydratase | Citrate <=> H2O + cis-Aconitate | cytosol | 4.2.1.3, 4.2.1.4 | hyf:DTO96_101282 or mos:AXE82_02100 or nao:Y958_01255 | -
rxn34304_c: Aconitate Hydratase, Cytoplasmic, Putative / Citrate Hydro-Lyase/Aconitase, Putative | cis-Aconitate + H2O <=> Isocitrate | cytosol | 4.2.1.3 | hyf:DTO96_101282 or mos:AXE82_02100 or nao:Y958_01255 | -
rxn32171_c: Isocitrate:Nadp+ Oxidoreductase | NADP + Isocitrate <=> NADPH + H+ + Oxalosuccinate | cytosol | 1.1.1.42 | mos:AXE82_02625 | -
rxn25051_c: IDH (ambiguous) | Oxalosuccinate + H+ => CO2 + 2-Oxoglutarate | cytosol | 1.1.1.42, 4.1.1.- | mos:AXE82_02625 | -
rxn34245_c: Malate Dehydrogenase (Nad) | NAD + L-Malate <=> NADH + Oxaloacetate + H+ | cytosol | 1.1.1.299, 1.1.1.37 | mos:AXE82_03975 | -